Fatty acid biosynthesis in secondary endosymbiont of Ctenarytaina eucalypti
Subsystem of Path2Models BMID000000142414, a genome-scale metabolic model of secondary endosymbiont of Ctenarytaina eucalypti. It holds 42 reactions and 11 genes.
The model assigns no subsystems; reactions are grouped by the KEGG pathway of their KEGG reaction, so a group may be only a fragment of its pathway. Arrows are two-way because the pipeline did not curate directions.

- H(+) + NADH(2-) + (2E)-Octadecenoyl-[acp] ⇌ Octadecanoyl-[acyl-carrier protein] + NAD(+) in the intracellular. R07765 (EC 1.3.1.93), encoded by A359_01930. KEGG R07765.
- H(+) + NADH(2-) + trans-Hexadec-2-enoyl-[acp] ⇌ NAD(+) + palmitoyl-[acyl-carrier protein] in the intracellular. Hexadecanoyl-[acyl-carrier protein]:malonyl-CoA C-acyltransferase(decarboxylating, oxoacyl- and enoyl-reducing) (EC 1.3.1.9, 2.3.1.86), encoded by A359_01930. KEGG R04969.
- CO(2) + 3-Oxostearoyl-[acp] + holo-[acyl-carrier protein] ⇌ carboxyacetyl-[acyl-carrier protein] + palmitoyl-[acyl-carrier protein] in the intracellular. R07762 (EC 2.3.1.179, 2.3.1.199, 2.3.1.41), encoded by A359_08670. KEGG R07762.
- H(+) + trans-Hexadec-2-enoyl-[acp] + NADPH ⇌ NADP(+) + palmitoyl-[acyl-carrier protein] in the intracellular. Hexadecanoyl-[acyl-carrier protein:malonyl-CoA C-acyltransferase(decarboxylating, oxoacyl- and enoyl-reducing and thioester-hydrolysing) (EC 1.3.1.10, 2.3.1.85), encoded by A359_01930. KEGG R04970.
- H(+) + 3-Oxostearoyl-[acp] + NADPH ⇌ 3-Hydroxyoctadecanoyl-[acp] + NADP(+) in the intracellular. R07763 (EC 1.1.1.100), encoded by A359_08290. KEGG R07763.
- H2O + (2E)-Octadecenoyl-[acp] ⇌ 3-Hydroxyoctadecanoyl-[acp] in the intracellular. R07764 (EC 4.2.1.134), encoded by A359_09490. KEGG R07764.
- H(+) + 3-oxopalmitoyl-[acyl-carrier protein] + NADPH ⇌ (3R)-3-Hydroxypalmitoyl-[acyl-carrier protein] + NADP(+) in the intracellular. (3R)-3-Hydroxypalmitoyl-[acyl-carrier-protein]:NADP+ oxidoreductase (EC 1.1.1.100, 2.3.1.85, 2.3.1.86), encoded by A359_08290. KEGG R04543.
- H2O + trans-Hexadec-2-enoyl-[acp] ⇌ (3R)-3-Hydroxypalmitoyl-[acyl-carrier protein] in the intracellular. (3R)-3-Hydroxypalmitoyl-[acyl-carrier-protein] hydro-lyase (EC 2.3.1.85, 2.3.1.86, 4.2.1.59, 4.2.1.61), encoded by A359_04310 or A359_09490. KEGG R04544.
- H(+) + 3-Oxotetradecanoyl-[acp] + NADPH ⇌ (3R)-3-Hydroxytetradecanoyl-[acyl-carrier protein] + NADP(+) in the intracellular. (3R)-3-Hydroxytetradecanoyl-[acyl-carrier-protein]:NADP+ oxidoreductase (EC 1.1.1.100, 2.3.1.85, 2.3.1.86), encoded by A359_08290. KEGG R04566.
- H2O + trans-Tetradec-2-enoyl-[acp] ⇌ (3R)-3-Hydroxytetradecanoyl-[acyl-carrier protein] in the intracellular. (3R)-3-Hydroxypalmitoyl-[acyl-carrier-protein] hydro-lyase (EC 2.3.1.85, 2.3.1.86, 4.2.1.59, 4.2.1.61), encoded by A359_04310 or A359_09490. KEGG R04568.
- H(+) + 3-Oxododecanoyl-[acp] + NADPH ⇌ (R)-3-Hydroxydodecanoyl-[acp] + NADP(+) in the intracellular. (3R)-3-Hydroxydodecanoyl-[acyl-carrier-protein]:NADP+ oxidoreductase (EC 1.1.1.100, 2.3.1.85, 2.3.1.86), encoded by A359_08290. KEGG R04964.
- H2O + trans-Dodec-2-enoyl-[acp] ⇌ (R)-3-Hydroxydodecanoyl-[acp] in the intracellular. (3R)-3-Hydroxybutanoyl-[acyl-carrier-protein] hydro-lyase (EC 2.3.1.85, 2.3.1.86, 4.2.1.58, 4.2.1.59, 4.2.1.60, 4.2.1.61), encoded by A359_04310 or A359_09490. KEGG R04965.
- H(+) + 3-Oxodecanoyl-[acp] + NADPH ⇌ (3R)-3-Hydroxydecanoyl-[acyl-carrier protein] + NADP(+) in the intracellular. (3R)-3-Hydroxydecanoyl-[acyl-carrier-protein]:NADP+ oxidoreductase (EC 1.1.1.100, 2.3.1.85, 2.3.1.86), encoded by A359_08290. KEGG R04534.
- H2O + trans-Dec-2-enoyl-[acp] ⇌ (3R)-3-Hydroxydecanoyl-[acyl-carrier protein] in the intracellular. (3R)-3-Hydroxybutanoyl-[acyl-carrier-protein] hydro-lyase (EC 2.3.1.85, 2.3.1.86, 4.2.1.58, 4.2.1.59, 4.2.1.60, 4.2.1.61), encoded by A359_04310 or A359_09490. KEGG R04535.
- H(+) + 3-Oxooctanoyl-[acp] + NADPH ⇌ (3R)-3-Hydroxyoctanoyl-[acyl-carrier protein] + NADP(+) in the intracellular. (3R)-3-Hydroxyoctanoyl-[acyl-carrier-protein]:NADP+ oxidoreductase (EC 1.1.1.100, 2.3.1.85, 2.3.1.86), encoded by A359_08290. KEGG R04536.
- H2O + trans-Oct-2-enoyl-[acp] ⇌ (3R)-3-Hydroxyoctanoyl-[acyl-carrier protein] in the intracellular. (3R)-3-Hydroxybutanoyl-[acyl-carrier-protein] hydro-lyase (EC 2.3.1.85, 2.3.1.86, 4.2.1.58, 4.2.1.59, 4.2.1.61), encoded by A359_04310 or A359_09490. KEGG R04537.
- H(+) + 3-Oxohexanoyl-[acp] + NADPH ⇌ (R)-3-Hydroxyhexanoyl-[acp] + NADP(+) in the intracellular. (3R)-3-Hydroxyhexanoyl-[acyl-carrier-protein]:NADP+ oxidoreductase (EC 1.1.1.100, 2.3.1.85, 2.3.1.86), encoded by A359_08290. KEGG R04953.
- H2O + trans-Hex-2-enoyl-[acp] ⇌ (R)-3-Hydroxyhexanoyl-[acp] in the intracellular. (3R)-3-Hydroxybutanoyl-[acyl-carrier-protein] hydro-lyase (EC 2.3.1.85, 2.3.1.86, 4.2.1.58, 4.2.1.59), encoded by A359_04310 or A359_09490. KEGG R04954.
- H(+) + acetoacetyl-[acyl-carrier protein] + NADPH ⇌ NADP(+) + (3R)-3-Hydroxybutanoyl-[acyl-carrier protein] in the intracellular. (3R)-3-Hydroxybutanoyl-[acyl-carrier protein]:NADP+ oxidoreductase (EC 1.1.1.100, 2.3.1.85, 2.3.1.86), encoded by A359_08290. KEGG R04533.
- H2O + But-2-enoyl-[acyl-carrier protein] ⇌ (3R)-3-Hydroxybutanoyl-[acyl-carrier protein] in the intracellular. (3R)-3-Hydroxybutanoyl-[acyl-carrier-protein] hydro-lyase (EC 4.2.1.58, 4.2.1.59), encoded by A359_04310 or A359_09490. KEGG R04428.
- H(+) + trans-Tetradec-2-enoyl-[acp] + NADPH ⇌ NADP(+) + myristoyl-[acyl-carrier protein] in the intracellular. Tetradecanoyl-[acyl-carrier protein]:malonyl-CoA C-acyltransferase(decarboxylating, oxoacyl- and enoyl-reducing and thioester-hydrolysing) (EC 1.3.1.10, 2.3.1.85), encoded by A359_01930. KEGG R04967.
- CO(2) + 3-oxopalmitoyl-[acyl-carrier protein] + holo-[acyl-carrier protein] ⇌ carboxyacetyl-[acyl-carrier protein] + myristoyl-[acyl-carrier protein] in the intracellular. Tetradecanoyl-[acyl-carrier protein]:malonyl-[acyl-carrier-protein] C-acyltransferase (decarboxylating) (EC 2.3.1.179, 2.3.1.180, 2.3.1.41, 2.3.1.85, 2.3.1.86), encoded by A359_08670. KEGG R04968.
- acetyl-[acyl-carrier protein] + carboxyacetyl-[acyl-carrier protein] ⇌ acetoacetyl-[acyl-carrier protein] + CO(2) + holo-[acyl-carrier protein] in the intracellular. Acyl-[acyl-carrier-protein]:malonyl-[acyl-carrier-protein] C-acyltransferase (decarboxylating) (EC 2.3.1.179, 2.3.1.180, 2.3.1.41, 2.3.1.85, 2.3.1.86), encoded by A359_08310 or A359_08670. KEGG R04355.
- CoA + acetyl-[acyl-carrier protein] ⇌ acetyl-CoA(4-) + holo-[acyl-carrier protein] in the intracellular. acetyl-CoA:[acyl-carrier-protein] S-acetyltransferase (EC 2.3.1.179, 2.3.1.180, 2.3.1.38, 2.3.1.41, 2.3.1.85, 2.3.1.86), encoded by A359_08310. KEGG R01624.
- CO(2) + 3-Oxotetradecanoyl-[acp] + holo-[acyl-carrier protein] ⇌ carboxyacetyl-[acyl-carrier protein] + a dodecanoyl-[acp] in the intracellular. dodecanoyl-[acyl-carrier-protein]:malonyl-[acyl-carrier-protein] C-acyltransferase (decarboxylating) (EC 2.3.1.179, 2.3.1.180, 2.3.1.41, 2.3.1.85, 2.3.1.86), encoded by A359_08670. KEGG R04726.
- H(+) + NADH(2-) + trans-Dodec-2-enoyl-[acp] ⇌ a dodecanoyl-[acp] + NAD(+) in the intracellular. Dodecanoyl-[acyl-carrier protein]:malonyl-CoA C-acyltransferase(decarboxylating, oxoacyl- and enoyl-reducing) (EC 1.3.1.9, 2.3.1.86), encoded by A359_01930. KEGG R04724.
- H(+) + trans-Dodec-2-enoyl-[acp] + NADPH ⇌ NADP(+) + a dodecanoyl-[acp] in the intracellular. Dodecanoyl-[acyl-carrier protein]: malonyl-CoA C-acyltransferase(decarboxylating, oxoacyl- and enoyl-reducing and thioester-hydrolysing) (EC 1.3.1.10, 2.3.1.85), encoded by A359_01930. KEGG R04725.
- H(+) + trans-Dec-2-enoyl-[acp] + NADPH ⇌ decanoyl-[acyl-carrier protein] + NADP(+) in the intracellular. Decanoyl-[acyl-carrier protein]:malonyl-CoA C-acyltransferase(decarboxylating, oxoacyl- and enoyl-reducing and thioester-hydrolysing) (EC 1.3.1.10, 2.3.1.85), encoded by A359_01930. KEGG R04962.
- CO(2) + 3-Oxododecanoyl-[acp] + holo-[acyl-carrier protein] ⇌ decanoyl-[acyl-carrier protein] + carboxyacetyl-[acyl-carrier protein] in the intracellular. Decanoyl-[acyl-carrier protein]:malonyl-[acyl-carrier-protein] C-acyltransferase (decarboxylating) (EC 2.3.1.179, 2.3.1.180, 2.3.1.41, 2.3.1.85, 2.3.1.86), encoded by A359_08670. KEGG R04963.
- H(+) + NADH(2-) + trans-Dec-2-enoyl-[acp] ⇌ decanoyl-[acyl-carrier protein] + NAD(+) in the intracellular. Decanoyl-[acyl-carrier protein]:malonyl-CoA C-acyltransferase(decarboxylating, oxoacyl- and enoyl-reducing) (EC 1.3.1.9, 2.3.1.86), encoded by A359_01930. KEGG R04961.
- H(+) + NADH(2-) + trans-Tetradec-2-enoyl-[acp] ⇌ myristoyl-[acyl-carrier protein] + NAD(+) in the intracellular. Tetradecanoyl-[acyl-carrier protein]:malonyl-CoA C-acyltransferase(decarboxylating, oxoacyl- and enoyl-reducing) (EC 1.3.1.9, 2.3.1.86), encoded by A359_01930. KEGG R04966.
- H(+) + NADH(2-) + trans-Oct-2-enoyl-[acp] ⇌ NAD(+) + octanoyl-[acyl-carrier protein] in the intracellular. Octanoyl-[acyl-carrier protein]:malonyl-CoA C-acyltransferase(decarboxylating, oxoacyl- and enoyl-reducing) (EC 1.3.1.9, 2.3.1.86), encoded by A359_01930. KEGG R04958.
- H(+) + NADH(2-) + trans-Hex-2-enoyl-[acp] ⇌ Hexanoyl-[acp] + NAD(+) in the intracellular. Hexanoyl-[acyl-carrier protein]:malonyl-CoA C-acyltransferase(decarboxylating, oxoacyl- and enoyl-reducing) (EC 1.3.1.9, 2.3.1.86), encoded by A359_01930. KEGG R04955.
- CO(2) + 3-Oxooctanoyl-[acp] + holo-[acyl-carrier protein] ⇌ carboxyacetyl-[acyl-carrier protein] + Hexanoyl-[acp] in the intracellular. hexanoyl-[acyl-carrier protein]:malonyl-[acyl-carrier-protein] C-acyltransferase (decarboxylating) (EC 2.3.1.179, 2.3.1.180, 2.3.1.41, 2.3.1.85, 2.3.1.86), encoded by A359_08670. KEGG R04957.
- H(+) + trans-Hex-2-enoyl-[acp] + NADPH ⇌ Hexanoyl-[acp] + NADP(+) in the intracellular. Hexanoyl-[acyl-carrier protein]:oxoacyl- and enoyl-reducing and thioester-hydrolysing) (EC 1.3.1.10, 2.3.1.85), encoded by A359_01930. KEGG R04956.
- H(+) + trans-Oct-2-enoyl-[acp] + NADPH ⇌ NADP(+) + octanoyl-[acyl-carrier protein] in the intracellular. Octanoyl-[acyl-carrier protein]:malonyl-CoA C-acyltransferase(decarboxylating, oxoacyl- and enoyl-reducing and thioester-hydrolysing) (EC 1.3.1.10, 2.3.1.85), encoded by A359_01930. KEGG R04959.
- H(+) + But-2-enoyl-[acyl-carrier protein] + NADPH ⇌ Butyryl-[acp] + NADP(+) in the intracellular. Butyryl-[acyl-carrier protein]:malonyl-CoA C-acyltransferase(decarboxylating, oxoacyl- and enoyl-reducing and thioester-hydrolysing) (EC 1.3.1.10), encoded by A359_01930. KEGG R04430.
- CO(2) + 3-Oxohexanoyl-[acp] + holo-[acyl-carrier protein] ⇌ carboxyacetyl-[acyl-carrier protein] + Butyryl-[acp] in the intracellular. butyryl-[acyl-carrier protein]:malonyl-[acyl-carrier-protein] C-acyltransferase (decarboxylating) (EC 2.3.1.179, 2.3.1.180, 2.3.1.41, 2.3.1.85, 2.3.1.86), encoded by A359_08670. KEGG R04952.
- H(+) + NADH(2-) + But-2-enoyl-[acyl-carrier protein] ⇌ Butyryl-[acp] + NAD(+) in the intracellular. Butyryl-[acyl-carrier protein]:malonyl-CoA C-acyltransferase(decarboxylating, oxoacyl- and enoyl-reducing) (EC 1.3.1.9, 2.3.1.86), encoded by A359_01930. KEGG R04429.
- CO(2) + 3-Oxodecanoyl-[acp] + holo-[acyl-carrier protein] ⇌ carboxyacetyl-[acyl-carrier protein] + octanoyl-[acyl-carrier protein] in the intracellular. Octanoyl-[acyl-carrier protein]:malonyl-[acyl-carrier-protein] C-acyltransferase (decarboxylating) (EC 2.3.1.179, 2.3.1.180, 2.3.1.41, 2.3.1.85, 2.3.1.86), encoded by A359_08670. KEGG R04960.
- CoA + carboxyacetyl-[acyl-carrier protein] ⇌ malonyl-CoA(5-) + holo-[acyl-carrier protein] in the intracellular. Malonyl-CoA:[acyl-carrier-protein] S-malonyltransferase (EC 2.3.1.0, 2.3.1.39, 2.3.1.85, 2.3.1.86), encoded by A359_08300. KEGG R01626.
- H(+) + malonyl-CoA(5-) + ADP + phosphate ⇌ acetyl-CoA(4-) + ATP + bicarbonate in the intracellular. Acetyl-CoA:carbon-dioxide ligase (ADP-forming) (EC 6.4.1.2), encoded by A359_00540 or A359_00550 or A359_06130 or A359_09530. KEGG R00742.